One subsystem of GCF_022693525.1 (pascalaldo/bigg_models_data), a genome-scale metabolic model of an organism or community that the file does not name: 14 reactions and 37 genes.
The model file names no subsystems; reactions are grouped by the subsystem or pathway that their identifiers have in BiGG, VMH, KEGG or MetaCyc, so a group may be only a fragment of its pathway.

1. Glucose 6-phosphate dehydrogenase, EC 1.1.1.363, 1.1.1.49
   D-Glucose 6-phosphate + NADP+ ⇌ 6-phospho-D-glucono-1,5-lactone + H+ + NADPH  (cytosol)
   Genes: CLOINNGCF_022693525_15395
   Rhea 15841, 15842; KEGG R00835; MetaNetX MNXR99907

2. 6-phosphogluconolactonase, EC 3.1.1.31
   6-phospho-D-glucono-1,5-lactone + H2O → 6-Phospho-D-gluconate + H+  (cytosol)
   Genes: CLOINNGCF_022693525_05955 or CLOINNGCF_022693525_15385
   Rhea 12556, 12557; KEGG R02035; MetaNetX MNXR102539

3. 6-phosphogluconate dehydratase, EC 4.2.1.12
   6-Phospho-D-gluconate → 2-Dehydro-3-deoxy-D-gluconate 6-phosphate + H2O  (cytosol)
   Genes: CLOINNGCF_022693525_12795
   Rhea 17277, 17278; KEGG R02036; MetaNetX MNXR97898

4. 2-dehydro-3-deoxy-phosphogluconate aldolase, EC 4.1.2.14, 4.1.2.55
   2-Dehydro-3-deoxy-D-gluconate 6-phosphate → Glyceraldehyde 3-phosphate + Pyruvate  (cytosol)
   Genes: CLOINNGCF_022693525_07400 or CLOINNGCF_022693525_07490 or CLOINNGCF_022693525_11835 or CLOINNGCF_022693525_14830 or CLOINNGCF_022693525_16880
   Rhea 17089, 17090; KEGG R05605; MetaNetX MNXR97897

5. Transaldolase, EC 2.2.1.2
   Glyceraldehyde 3-phosphate + Sedoheptulose 7-phosphate ⇌ D-Erythrose 4-phosphate + D-Fructose 6-phosphate  (cytosol)
   Genes: CLOINNGCF_022693525_01880 or CLOINNGCF_022693525_04025 or CLOINNGCF_022693525_18290
   Rhea 17053, 17054; KEGG R01827; MetaNetX MNXR104715

6. Sedoheptulose 1,7-bisphosphate D-glyceraldehyde-3-phosphate-lyase, EC 4.1.2.13
   Sedoheptulose 1,7-bisphosphate ⇌ Dihydroxyacetone phosphate + D-Erythrose 4-phosphate  (cytosol)
   Genes: CLOINNGCF_022693525_03150 or CLOINNGCF_022693525_03440 or CLOINNGCF_022693525_03495 or CLOINNGCF_022693525_07450 or CLOINNGCF_022693525_17155 or CLOINNGCF_022693525_20285
   Rhea 30167, 30168; KEGG R01829; MetaNetX MNXR99461

7. Transketolase, EC 2.2.1.1
   D-Erythrose 4-phosphate + D-Xylulose 5-phosphate ⇌ D-Fructose 6-phosphate + Glyceraldehyde 3-phosphate  (cytosol)
   Genes: CLOINNGCF_022693525_06060 or CLOINNGCF_022693525_06065 or CLOINNGCF_022693525_18005 or CLOINNGCF_022693525_18010 or (CLOINNGCF_022693525_06060 and CLOINNGCF_022693525_06065)
   Rhea 27626, 27627; KEGG R01830; MetaNetX MNXR104869

8. Transketolase, EC 2.2.1.1
   Alpha-D-Ribose 5-phosphate + D-Xylulose 5-phosphate ⇌ Glyceraldehyde 3-phosphate + Sedoheptulose 7-phosphate  (cytosol)
   Genes: CLOINNGCF_022693525_06060 or CLOINNGCF_022693525_06065 or CLOINNGCF_022693525_18005 or CLOINNGCF_022693525_18010 or (CLOINNGCF_022693525_06060 and CLOINNGCF_022693525_06065)
   MetaNetX MNXR104868

9. Phosphofructokinase (s7p), EC 2.7.1.11
   ATP + Sedoheptulose 7-phosphate → ADP + H+ + Sedoheptulose 1,7-bisphosphate  (cytosol)
   Genes: CLOINNGCF_022693525_07220 or CLOINNGCF_022693525_18930
   Rhea 31443, 31444; KEGG R01843; MetaNetX MNXR102510

10. Phosphogluconate dehydrogenase, EC 1.1.1.351, 1.1.1.44
   6-Phospho-D-gluconate + NADP+ → CO2 + NADPH + D-Ribulose 5-phosphate  (cytosol)
   Genes: CLOINNGCF_022693525_15390 or CLOINNGCF_022693525_16850
   Rhea 10116, 10117; KEGG R01528; MetaNetX MNXR100389

11. Ribulose 5-phosphate 3-epimerase, EC 5.1.3.1
   D-Ribulose 5-phosphate ⇌ D-Xylulose 5-phosphate  (cytosol)
   Genes: CLOINNGCF_022693525_04335 or CLOINNGCF_022693525_07545 or CLOINNGCF_022693525_16780 or CLOINNGCF_022693525_16985 or CLOINNGCF_022693525_17210
   Rhea 13677, 13678; KEGG R01529; MetaNetX MNXR104083

12. Ribose-5-phosphate isomerase, EC 5.3.1.6
   Alpha-D-Ribose 5-phosphate ⇌ D-Ribulose 5-phosphate  (cytosol)
   Genes: CLOINNGCF_022693525_00450 or CLOINNGCF_022693525_01615 or CLOINNGCF_022693525_07645 or CLOINNGCF_022693525_10845 or CLOINNGCF_022693525_15400
   MetaNetX MNXR104084

13. Glucose 6 phosphate isomerase, EC 5.1.3.15, 5.3.1.9
   D-Glucose 6-phosphate ⇌ Beta D glucose 6 phosphate  (cytosol)
   Genes: CLOINNGCF_022693525_19780
   MetaNetX MNXR99909

14. Beta-D-Glucose-6-phosphate NADP+ 1-oxoreductase, EC 1.1.1.363, 1.1.1.49
   Beta D glucose 6 phosphate + NADP+ → 6-phospho-D-glucono-1,5-lactone + H+ + NADPH  (cytosol)
   Genes: CLOINNGCF_022693525_15395
   KEGG R02736; MetaNetX MNXR99903

Subsystem: Pentose phosphate pathway